IGPS (BioSystemsUM/BioISO): Transport, Outer Membrane
Organism: Escherichia coli str. K-12 substr. MG1655
46 reactions and 24 genes.

- 1,4-alpha-D-glucan [extracellular] => 1,4-alpha-D-glucan [periplasm]. 1,4-alpha-D-glucan transport via diffusion (extracellular to periplasm) irreversible (EC 2.4.1.161), encoded by lamB [b4036].
- N-Acetylneuraminate [extracellular] <=> N-Acetylneuraminate [periplasm]. N-acetylneuraminate transport via diffusion (extracellular to periplasm), encoded by nanC [b4311] or ompF [b0929] or ompC [b2215].
- Adenosine [extracellular] <=> Adenosine [periplasm]. adenosine transport via diffusion (extracellular to periplasm), encoded by tsx [b0411].
- Adenosylcobalamin [extracellular] + H+ [periplasm] => H+ [cytoplasm] + Adenosylcobalamin [periplasm]. Adenosylcobalimin transport via ton system (extermal), encoded by btuB [b3966] and (tonB [b1252] and exbD [b3005] and exbB [b3006]).
- aerobactin minus Fe3 [periplasm] + H+ [periplasm] => H+ [cytoplasm] + aerobactin minus Fe3 [extracellular]. aerobactin secretion (to extracellular), no gene assigned.
- Aerobactin [extracellular] + H+ [periplasm] => H+ [cytoplasm] + Aerobactin [periplasm]. aerobactin transport via ton system (extracellular), no gene assigned.
- Cobinamide [extracellular] + H+ [periplasm] => H+ [cytoplasm] + Cobinamide [periplasm]. Cobinamide transport via ton system (extermal), encoded by btuB [b3966] and (tonB [b1252] and exbD [b3005] and exbB [b3006]).
- Cob(I)alamin [extracellular] + H+ [periplasm] => H+ [cytoplasm] + Cob(I)alamin [periplasm]. Cob(1)alamin transport via ton system (extermal), encoded by btuB [b3966] and (tonB [b1252] and exbD [b3005] and exbB [b3006]).
- Chloramphenicol [periplasm] + H+ [periplasm] => H+ [cytoplasm] + Chloramphenicol [extracellular]. Chloramphenicol transport via TolC system, encoded by (acrA [b0463] and acrB [b0462] and tolC [b3035]) or (acrA [b0463] and acrD [b2470] and tolC [b3035]).
- coprogen [extracellular] + H+ [periplasm] => H+ [cytoplasm] + coprogen [periplasm]. Coprogen transport via ton system (extracellular), encoded by fhuE [b1102] and (tonB [b1252] and exbD [b3005] and exbB [b3006]).
- Cu+ [cytoplasm] + H+ [extracellular] => H+ [cytoplasm] + Cu+ [extracellular]. copper transport out via proton antiport, encoded by cusC [b0572] and cusF [b0573] and cusB [b0574] and cusA [b0575].
- Deoxyadenosine [extracellular] <=> Deoxyadenosine [periplasm]. deoxyadenosine transport via diffusion (extracellular to periplasm), encoded by tsx [b0411].
- Deoxycytidine [extracellular] <=> Deoxycytidine [periplasm]. deoxycytidine transport via diffusion (extracellular to periplasm), encoded by tsx [b0411].
- Dodecanoate (n-C12:0) [extracellular] => Dodecanoate (n-C12:0) [periplasm]. Fatty acid (dodecanoate) transport via facilitated irreversible diffusion (extracellular to periplasm), encoded by fadL [b2344].
- doxorubicin [periplasm] + H+ [periplasm] => H+ [cytoplasm] + doxorubicin [extracellular]. Doxorubicin transport via TolC system, encoded by (acrA [b0463] and acrB [b0462] and tolC [b3035]) or (acrA [b0463] and acrD [b2470] and tolC [b3035]).
- Deoxyuridine [extracellular] <=> Deoxyuridine [periplasm]. deoxyuridine transport via diffusion (extracellular to periplasm), encoded by tsx [b0411].
- Fe(III)dicitrate [extracellular] + H+ [periplasm] => H+ [cytoplasm] + Fe(III)dicitrate [periplasm]. ferric-dicitrate transport via ton system (extracellular), encoded by fecA [b4291] and (tonB [b1252] and exbD [b3005] and exbB [b3006]).
- ferric 2,3-dihydroxybenzoylserine [extracellular] + H+ [periplasm] => H+ [cytoplasm] + ferric 2,3-dihydroxybenzoylserine [periplasm]. ferric 2,3-dihydroxybenzoylserine transport via ton system (extracellular), encoded by (fiu [b0805] and (tonB [b1252] and exbD [b3005] and exbB [b3006])) or (cirA [b2155] and (tonB [b1252] and exbD [b3005] and exbB [b3006])).
- Fe(III)hydroxamate [extracellular] + H+ [periplasm] => H+ [cytoplasm] + Fe(III)hydroxamate [periplasm]. Fe(III)hydroxamine transport via ton system (extracellular), encoded by fhuA [b0150] and (tonB [b1252] and exbD [b3005] and exbB [b3006]).
- Ferrichrome [extracellular] + H+ [periplasm] => H+ [cytoplasm] + Ferrichrome [periplasm]. ferrichrome transport via ton system (extracellular), encoded by fhuA [b0150] and (tonB [b1252] and exbD [b3005] and exbB [b3006]).
- Fe-enterobactin [extracellular] + H+ [periplasm] => H+ [cytoplasm] + Fe-enterobactin [periplasm]. Fe-enterobactin transport via ton system (extracellular), encoded by fepA [b0584] and (tonB [b1252] and exbD [b3005] and exbB [b3006]).
- ferroxamine [extracellular] + H+ [periplasm] => H+ [cytoplasm] + ferroxamine [periplasm]. ferroxamine transport via ton system (extracellular), encoded by fhuA [b0150] and (tonB [b1252] and exbD [b3005] and exbB [b3006]).
- fusidic acid [periplasm] + H+ [periplasm] => H+ [cytoplasm] + fusidic acid [extracellular]. Fusidic acid transport via TolC system, encoded by (acrA [b0463] and acrB [b0462] and tolC [b3035]) or (acrA [b0463] and acrD [b2470] and tolC [b3035]).
- D-Glucose [extracellular] => D-Glucose [periplasm]. D-glucose transport via diffusion (extracellular to periplasm) irreversible, encoded by lamB [b4036].
- Guanine [extracellular] <=> Guanine [periplasm]. Guanine transport via diffusion (extracellular to periplasm), encoded by tsx [b0411].
- Hexadecanoate (n-C16:0) [extracellular] => Hexadecanoate (n-C16:0) [periplasm]. Hexadecanoate transport via facilitated irreversible diffusion (extracellular to periplasm), encoded by fadL [b2344].
- Hexadecenoate (n-C16:1) [extracellular] => Hexadecenoate (n-C16:1) [periplasm]. Hexadecenoate transport via facilitated irreversible diffusion (extracellular to periplasm), encoded by fadL [b2344].
- Inosine [extracellular] <=> Inosine [periplasm]. inosine transport via diffusion (extracellular to periplasm), encoded by tsx [b0411].
- Maltohexaose [extracellular] => Maltohexaose [periplasm]. maltohexaose transport via diffusion (extracellular to periplasm) irreversible, encoded by lamB [b4036].
- Maltopentaose [extracellular] => Maltopentaose [periplasm]. maltopentaoseMaltotriose transport via diffusion (extracellular to periplasm) irreversible, encoded by lamB [b4036].
- Maltotriose [extracellular] => Maltotriose [periplasm]. Maltotriose transport via diffusion (extracellular to periplasm) irreversible, encoded by lamB [b4036].
- Maltotetraose [extracellular] => Maltotetraose [periplasm]. maltotetraoseMaltotriose transport via diffusion (extracellular to periplasm) irreversible, encoded by lamB [b4036].
- Maltose [extracellular] => Maltose [periplasm]. maltoseMaltotriose transport via diffusion (extracellular to periplasm) irreversible, encoded by lamB [b4036].
- H+ [periplasm] + minocycline [periplasm] => H+ [cytoplasm] + minocycline [extracellular]. Minocycline transport via TolC system, encoded by (acrA [b0463] and acrB [b0462] and tolC [b3035]) or (acrA [b0463] and acrD [b2470] and tolC [b3035]).
- myo-Inositol hexakisphosphate [extracellular] => myo-Inositol hexakisphosphate [periplasm]. myo-inositol phosphate transport via diffusion (extracellular to periplasm), no gene assigned.
- octadecanoate (n-C18:0) [extracellular] => octadecanoate (n-C18:0) [periplasm]. Octadecanoate transport via facilitated irreversible diffusion (extracellular to periplasm), encoded by fadL [b2344].
- octadecenoate (n-C18:1) [extracellular] => octadecenoate (n-C18:1) [periplasm]. Octadecenoate (n-C18:1) transport via facilitated irreversible diffusion (extracellular to periplasm), encoded by fadL [b2344].
- Protoheme [periplasm] => Protoheme [extracellular]. protoheme transport irreversible out via diffusion (periplasm to extracellular), no gene assigned.
- tetradecanoate (n-C14:0) [extracellular] => tetradecanoate (n-C14:0) [periplasm]. Tetradecanoate transport via facilitated irreversible diffusion (extracellular to periplasm), encoded by fadL [b2344].
- tetradecenoate (n-C14:1) [extracellular] => tetradecenoate (n-C14:1) [periplasm]. Tetradecenoate transport via facilitated irreversible diffusion (extracellular to periplasm), encoded by fadL [b2344].
- H+ [periplasm] + tetracycline [periplasm] => H+ [cytoplasm] + tetracycline [extracellular]. Tetracycline transport via TolC system, encoded by (acrA [b0463] and acrB [b0462] and tolC [b3035]) or (acrA [b0463] and acrD [b2470] and tolC [b3035]).
- Uridine [extracellular] <=> Uridine [periplasm]. uridine transport via diffusion (extracellular to periplasm), encoded by tsx [b0411].
- novobiocin [extracellular] <=> novobiocin [periplasm]. Novobiocin transport via diffusion (extracellular to periplasm), spontaneous (no gene).
- H+ [periplasm] + novobiocin [periplasm] => H+ [cytoplasm] + novobiocin [extracellular]. Novobiocin transport via TolC system, encoded by (acrA [b0463] and acrB [b0462] and tolC [b3035]) or (acrA [b0463] and acrD [b2470] and tolC [b3035]).
- rifampin [extracellular] <=> rifampin [periplasm]. Rifampin transport via diffusion (extracellular to periplasm), spontaneous (no gene).
- H+ [periplasm] + rifampin [periplasm] => H+ [cytoplasm] + rifampin [extracellular]. Rifampin transport via TolC system, encoded by (acrA [b0463] and acrB [b0462] and tolC [b3035]) or (acrA [b0463] and acrD [b2470] and tolC [b3035]).

Genes: lamB, nanC, ompF, ompC, tsx, btuB, tonB, exbD, exbB, acrA, acrB, tolC, acrD, fhuE, cusC, cusF, cusB, cusA, fadL, fecA, fiu, cirA, fhuA, fepA